A KEGG organism pathway
Organism: Treponema sp. OMZ 803 (Prokaryotes > Bacteria > Spirochaetota > Treponema)
The steps and any description are KEGG's general ones. This genome's genes are matched to them by orthology.
Only part of this genome's gene assignments is listed here. (part 1 of 2)

## Reaction sequence 1 (genes listed for only part of it)
(1) Acetyl-[acyl-carrier protein] + Malonyl-[acyl-carrier protein] <=> Acetoacetyl-[acp]. Acetyl-[acyl-carrier protein] + Malonyl-[acyl-carrier protein] <=> Acetoacetyl-[acp] + CO2 + Acyl-carrier protein (R04355, EC 2.3.1.179). Catalysed by 3-oxoacyl-[acyl-carrier-protein] synthase II: fabF (ABH09_02000).
(2) Acetoacetyl-[acp] <=> (3R)-3-Hydroxybutanoyl-[acyl-carrier protein]. (3R)-3-Hydroxybutanoyl-[acyl-carrier protein] + NADP+ <=> Acetoacetyl-[acp] + NADPH + H+ (R04533, EC 1.1.1.100). Catalysed by 3-oxoacyl-[acyl-carrier protein] reductase: fabG (ABH09_01995).
(3) (3R)-3-Hydroxybutanoyl-[acyl-carrier protein] <=> But-2-enoyl-[acyl-carrier protein]. Reaction R04428.
(4) But-2-enoyl-[acyl-carrier protein] <=> Butyryl-[acp]. Butyryl-[acp] + NAD+ <=> But-2-enoyl-[acyl-carrier protein] + NADH + H+ (R04429, EC 1.3.1.9). Catalysed by enoyl-[acyl-carrier protein] reductase / trans-2-enoyl-CoA reductase (NAD+): ABH09_01545.
(5) Butyryl-[acp] + Malonyl-[acyl-carrier protein] <=> 3-Oxohexanoyl-[acp]. Butyryl-[acp] + Malonyl-[acyl-carrier protein] <=> 3-Oxohexanoyl-[acp] + CO2 + Acyl-carrier protein (R04952, EC 2.3.1.179). Catalysed by 3-oxoacyl-[acyl-carrier-protein] synthase II: fabF.
(6) 3-Oxohexanoyl-[acp] <=> (3R)-3-Hydroxyhexanoyl-[acyl-carrier protein]. (3R)-3-Hydroxyhexanoyl-[acyl-carrier protein] + NADP+ <=> 3-Oxohexanoyl-[acp] + NADPH + H+ (R04953, EC 1.1.1.100). Catalysed by 3-oxoacyl-[acyl-carrier protein] reductase: fabG.
(7) (3R)-3-Hydroxyhexanoyl-[acyl-carrier protein] <=> trans-Hex-2-enoyl-[acp]. Reaction R04954.
(8) trans-Hex-2-enoyl-[acp] <=> Hexanoyl-[acp]. Hexanoyl-[acp] + NAD+ <=> trans-Hex-2-enoyl-[acp] + NADH + H+ (R04955, EC 1.3.1.9). Catalysed by enoyl-[acyl-carrier protein] reductase / trans-2-enoyl-CoA reductase (NAD+): ABH09_01545.
(9) Hexanoyl-[acp] + Malonyl-[acyl-carrier protein] <=> 3-Oxooctanoyl-[acp]. Hexanoyl-[acp] + Malonyl-[acyl-carrier protein] <=> 3-Oxooctanoyl-[acp] + CO2 + Acyl-carrier protein (R04957, EC 2.3.1.179). Catalysed by 3-oxoacyl-[acyl-carrier-protein] synthase II: fabF.
(10) 3-Oxooctanoyl-[acp] <=> (3R)-3-Hydroxyoctanoyl-[acyl-carrier protein]. (3R)-3-Hydroxyoctanoyl-[acyl-carrier protein] + NADP+ <=> 3-Oxooctanoyl-[acp] + NADPH + H+ (R04536, EC 1.1.1.100). Catalysed by 3-oxoacyl-[acyl-carrier protein] reductase: fabG.
(11) (3R)-3-Hydroxyoctanoyl-[acyl-carrier protein] <=> trans-Oct-2-enoyl-[acp]. Reaction R04537.
(12) trans-Oct-2-enoyl-[acp] <=> Octanoyl-[acp]. Octanoyl-[acp] + NAD+ <=> trans-Oct-2-enoyl-[acp] + NADH + H+ (R04958, EC 1.3.1.9). Catalysed by enoyl-[acyl-carrier protein] reductase / trans-2-enoyl-CoA reductase (NAD+): ABH09_01545.
(13) Octanoyl-[acp] + Malonyl-[acyl-carrier protein] <=> 3-Oxodecanoyl-[acp]. Octanoyl-[acp] + Malonyl-[acyl-carrier protein] <=> 3-Oxodecanoyl-[acp] + CO2 + Acyl-carrier protein (R04960, EC 2.3.1.179). Catalysed by 3-oxoacyl-[acyl-carrier-protein] synthase II: fabF.
(14) 3-Oxodecanoyl-[acp] <=> (3R)-3-Hydroxydecanoyl-[acyl-carrier protein]. (3R)-3-Hydroxydecanoyl-[acyl-carrier protein] + NADP+ <=> 3-Oxodecanoyl-[acp] + NADPH (R04534, EC 1.1.1.100). Catalysed by 3-oxoacyl-[acyl-carrier protein] reductase: fabG.
(15) (3R)-3-Hydroxydecanoyl-[acyl-carrier protein] <=> trans-Dec-2-enoyl-[acp]. Reaction R04535.
(16) trans-Dec-2-enoyl-[acp] <=> Decanoyl-[acp]. Decanoyl-[acp] + NAD+ <=> trans-Dec-2-enoyl-[acp] + NADH + H+ (R04961, EC 1.3.1.9). Catalysed by enoyl-[acyl-carrier protein] reductase / trans-2-enoyl-CoA reductase (NAD+): ABH09_01545.
(17) Decanoyl-[acp] + Malonyl-[acyl-carrier protein] <=> 3-Oxododecanoyl-[acp]. Decanoyl-[acp] + Malonyl-[acyl-carrier protein] <=> 3-Oxododecanoyl-[acp] + CO2 + Acyl-carrier protein (R04963, EC 2.3.1.179). Catalysed by 3-oxoacyl-[acyl-carrier-protein] synthase II: fabF.
(18) 3-Oxododecanoyl-[acp] <=> (3R)-3-Hydroxydodecanoyl-[acyl-carrier protein]. (3R)-3-Hydroxydodecanoyl-[acyl-carrier protein] + NADP+ <=> 3-Oxododecanoyl-[acp] + NADPH + H+ (R04964, EC 1.1.1.100). Catalysed by 3-oxoacyl-[acyl-carrier protein] reductase: fabG.
(19) (3R)-3-Hydroxydodecanoyl-[acyl-carrier protein] <=> trans-Dodec-2-enoyl-[acp]. Reaction R04965.
(20) trans-Dodec-2-enoyl-[acp] <=> Dodecanoyl-[acyl-carrier protein]. Dodecanoyl-[acyl-carrier protein] + NAD+ <=> trans-Dodec-2-enoyl-[acp] + NADH + H+ (R04724, EC 1.3.1.9). Catalysed by enoyl-[acyl-carrier protein] reductase / trans-2-enoyl-CoA reductase (NAD+): ABH09_01545.
(21) Dodecanoyl-[acyl-carrier protein] + Malonyl-[acyl-carrier protein] <=> 3-Oxotetradecanoyl-[acp]. Dodecanoyl-[acyl-carrier protein] + Malonyl-[acyl-carrier protein] <=> 3-Oxotetradecanoyl-[acp] + CO2 + Acyl-carrier protein (R04726, EC 2.3.1.179). Catalysed by 3-oxoacyl-[acyl-carrier-protein] synthase II: fabF.
(22) 3-Oxotetradecanoyl-[acp] <=> (3R)-3-Hydroxytetradecanoyl-[acyl-carrier protein]. (3R)-3-Hydroxytetradecanoyl-[acyl-carrier protein] + NADP+ <=> 3-Oxotetradecanoyl-[acp] + NADPH + H+ (R04566, EC 1.1.1.100). Catalysed by 3-oxoacyl-[acyl-carrier protein] reductase: fabG.
(23) (3R)-3-Hydroxytetradecanoyl-[acyl-carrier protein] <=> trans-Tetradec-2-enoyl-[acp]. Reaction R04568.
(24) trans-Tetradec-2-enoyl-[acp] <=> Tetradecanoyl-[acp]. Tetradecanoyl-[acp] + NAD+ <=> trans-Tetradec-2-enoyl-[acp] + NADH + H+ (R04966, EC 1.3.1.9). Catalysed by enoyl-[acyl-carrier protein] reductase / trans-2-enoyl-CoA reductase (NAD+): ABH09_01545.
(25) Tetradecanoyl-[acp] + Malonyl-[acyl-carrier protein] <=> 3-Oxohexadecanoyl-[acp]. Tetradecanoyl-[acp] + Malonyl-[acyl-carrier protein] <=> 3-Oxohexadecanoyl-[acp] + CO2 + Acyl-carrier protein (R04968, EC 2.3.1.179). Catalysed by 3-oxoacyl-[acyl-carrier-protein] synthase II: fabF.
(26) 3-Oxohexadecanoyl-[acp] <=> (3R)-3-Hydroxypalmitoyl-[acyl-carrier protein]. (3R)-3-Hydroxypalmitoyl-[acyl-carrier protein] + NADP+ <=> 3-Oxohexadecanoyl-[acp] + NADPH + H+ (R04543, EC 1.1.1.100). Catalysed by 3-oxoacyl-[acyl-carrier protein] reductase: fabG.
(27) (3R)-3-Hydroxypalmitoyl-[acyl-carrier protein] <=> trans-Hexadec-2-enoyl-[acp]. Reaction R04544.
(28) trans-Hexadec-2-enoyl-[acp] <=> Hexadecanoyl-[acp]. Hexadecanoyl-[acp] + NAD+ <=> trans-Hexadec-2-enoyl-[acp] + NADH + H+ (R04969, EC 1.3.1.9). Catalysed by enoyl-[acyl-carrier protein] reductase / trans-2-enoyl-CoA reductase (NAD+): ABH09_01545.

## Reaction sequence 2 (genes listed for only part of it)
(1) Oxaloacetate <=> Phosphoenolpyruvate. GTP + Oxaloacetate <=> GDP + Phosphoenolpyruvate + CO2 (R00431, EC 4.1.1.32). Catalysed by phosphoenolpyruvate carboxykinase (GTP): ABH09_04365. Alternatively: ITP + Oxaloacetate <=> IDP + Phosphoenolpyruvate + CO2 (R00726, EC 4.1.1.32). Catalysed by phosphoenolpyruvate carboxykinase (GTP): ABH09_04365.
(2) Phosphoenolpyruvate <=> 2-Phospho-D-glycerate. 2-Phospho-D-glycerate <=> Phosphoenolpyruvate + H2O (R00658, EC 4.2.1.11). Catalysed by enolase 1/2/3: eno (ABH09_03280).
(3) 2-Phospho-D-glycerate <=> 3-Phospho-D-glycerate (R01518, EC 5.4.2.11). Catalysed by 2,3-bisphosphoglycerate-dependent phosphoglycerate mutase: gpmA (ABH09_05910), ABH09_08990.
(4) 3-Phospho-D-glycerate <=> 3-Phospho-D-glyceroyl phosphate. Reaction R01512.
(5) 3-Phospho-D-glyceroyl phosphate <=> D-Glyceraldehyde 3-phosphate. D-Glyceraldehyde 3-phosphate + Orthophosphate + NAD+ <=> 3-Phospho-D-glyceroyl phosphate + NADH + H+ (R01061, EC 1.2.1.12). Catalysed by glyceraldehyde 3-phosphate dehydrogenase (phosphorylating): gap (ABH09_10120).
(6) D-Glyceraldehyde 3-phosphate <=> Glycerone phosphate (R01015, EC 5.3.1.1). Catalysed by triosephosphate isomerase (TIM): ABH09_06820.
(7) Glycerone phosphate + D-Glyceraldehyde 3-phosphate <=> D-Fructose 1,6-bisphosphate. Reaction R01068.
(8) D-Fructose 1,6-bisphosphate <=> D-Fructose 6-phosphate. Reaction R00762.

## Reaction sequence 3 (genes listed for only part of it)
(1) alpha-D-Glucose <=> alpha-D-Glucose 6-phosphate. Reaction R01786 or R02189 or R09085.
(2) alpha-D-Glucose 6-phosphate <=> D-Fructose 6-phosphate. Reaction R13199.
(3) D-Fructose 6-phosphate <=> D-Fructose 1,6-bisphosphate. ATP + D-Fructose 6-phosphate <=> ADP + D-Fructose 1,6-bisphosphate (R00756, EC 2.7.1.11). Catalysed by ATP-dependent phosphofructokinase / diphosphate-dependent phosphofructokinase: ABH09_03105.
(4) D-Fructose 1,6-bisphosphate <=> Glycerone phosphate + D-Glyceraldehyde 3-phosphate. Reaction R01068.
(5) Glycerone phosphate <=> D-Glyceraldehyde 3-phosphate. Reaction R01015 (ABH09_06820), as in step 6 of reaction sequence 2.
(6) D-Glyceraldehyde 3-phosphate <=> 3-Phospho-D-glyceroyl phosphate. Reaction R01061 (gap), as in step 5 of reaction sequence 2.
(7) 3-Phospho-D-glyceroyl phosphate <=> 3-Phospho-D-glycerate. Reaction R01512.
(8) 3-Phospho-D-glycerate <=> 2-Phospho-D-glycerate. Reaction R01518 (gpmA, ABH09_08990), as in step 3 of reaction sequence 2.
(9) 2-Phospho-D-glycerate <=> Phosphoenolpyruvate. Reaction R00658 (eno), as in step 2 of reaction sequence 2.
(10) Phosphoenolpyruvate <=> Pyruvate. ATP + Pyruvate <=> ADP + Phosphoenolpyruvate (R00200, EC 2.7.1.40). Catalysed by pyruvate kinase: pyk (ABH09_02715).

## Reaction sequence 4 (genes listed for only part of it)
(1) UDP <=> dUDP. Reaction R02018.
(2) dUDP <=> dUTP. ATP + dUDP <=> ADP + dUTP (R02331, EC 2.7.4.6). Catalysed by nucleoside-diphosphate kinase: ndk (ABH09_02190).
(3) dUTP <=> dUMP. dUTP + H2O <=> dUMP + Diphosphate (R02100, EC 3.6.1.23). Catalysed by dUTP diphosphatase: dut (ABH09_03390).
(4) dUMP <=> dTMP. Reaction R02101 or R06613.
(5) dTMP <=> dTDP. ATP + dTMP <=> ADP + dTDP (R02094, EC 2.7.4.9). Catalysed by dTMP kinase: tmk (ABH09_09560).
(6) dTDP <=> dTTP. ATP + dTDP <=> ADP + dTTP (R02093, EC 2.7.4.6). Catalysed by nucleoside-diphosphate kinase: ndk.

## Reaction sequence 5
(1) Acetyl-CoA <=> Acetyl phosphate. Acetyl-CoA + Orthophosphate <=> CoA + Acetyl phosphate (R00230, EC 2.3.1.8). Catalysed by phosphate acetyltransferase: pta (ABH09_12140).
(2) Acetyl phosphate <=> Acetate. ATP + Acetate <=> ADP + Acetyl phosphate (R00315, EC 2.7.2.1). Catalysed by acetate kinase: ABH09_03060.

## Reaction sequence 6 (genes listed for only part of it)
(1) beta-D-Glucose 6-phosphate <=> D-Glucono-1,5-lactone 6-phosphate. Reaction R02736 or R10907.
(2) D-Glucono-1,5-lactone 6-phosphate <=> 6-Phospho-D-gluconate. Reaction R02035.
(3) 6-Phospho-D-gluconate <=> D-Ribulose 5-phosphate. 6-Phospho-D-gluconate + NADP+ <=> D-Ribulose 5-phosphate + CO2 + NADPH + H+ (R01528, EC 1.1.1.44). Catalysed by 6-phosphogluconate dehydrogenase: gnd (ABH09_09680). Alternatively: 6-Phospho-D-gluconate + NAD+ <=> D-Ribulose 5-phosphate + CO2 + NADH + H+ (R10221, EC 1.1.1.343). Catalysed by 6-phosphogluconate dehydrogenase: gnd.
(4) D-Ribulose 5-phosphate <=> D-Xylulose 5-phosphate (R01529, EC 5.1.3.1). Catalysed by ribulose-phosphate 3-epimerase: rpe (ABH09_08830).
(5) From the product of step 3: D-Ribulose 5-phosphate <=> D-Ribose 5-phosphate. D-Ribose 5-phosphate <=> D-Ribulose 5-phosphate (R01056, EC 5.3.1.6). Catalysed by ribose 5-phosphate isomerase A: rpiA (ABH09_09610); ribose 5-phosphate isomerase B: rpiB (ABH09_03710).
(6) D-Ribose 5-phosphate + D-Xylulose 5-phosphate <=> Sedoheptulose 7-phosphate + D-Glyceraldehyde 3-phosphate. Sedoheptulose 7-phosphate + D-Glyceraldehyde 3-phosphate <=> D-Ribose 5-phosphate + D-Xylulose 5-phosphate (R01641, EC 2.2.1.1). Catalysed by transketolase: tkt (ABH09_05820).
(7) Sedoheptulose 7-phosphate + D-Glyceraldehyde 3-phosphate <=> D-Erythrose 4-phosphate + D-Fructose 6-phosphate. Reaction R08575.
(8) D-Erythrose 4-phosphate + D-Xylulose 5-phosphate <=> D-Fructose 6-phosphate + D-Glyceraldehyde 3-phosphate. D-Fructose 6-phosphate + D-Glyceraldehyde 3-phosphate <=> D-Erythrose 4-phosphate + D-Xylulose 5-phosphate (R01067, EC 2.2.1.1). Catalysed by transketolase: tkt.
(9) D-Fructose 6-phosphate <=> alpha-D-Glucose 6-phosphate. Reaction R13199.
(10) alpha-D-Glucose 6-phosphate <=> beta-D-Glucose 6-phosphate. Reaction R02739.

## Reaction sequence 7 (genes listed for only part of it)
(1) IMP <=> Xanthosine 5'-phosphate. IMP + NAD+ + H2O <=> Xanthosine 5'-phosphate + NADH + H+ (R01130, EC 1.1.1.205). Catalysed by IMP dehydrogenase: ABH09_12475.
(2) Xanthosine 5'-phosphate <=> GMP. ATP + Xanthosine 5'-phosphate + Ammonia <=> AMP + Diphosphate + GMP (R01230, EC 6.3.5.2). Catalysed by GMP synthase (glutamine-hydrolysing): guaA (ABH09_07625). Alternatively: ATP + Xanthosine 5'-phosphate + L-Glutamine + H2O <=> AMP + Diphosphate + GMP + L-Glutamate (R01231, EC 6.3.5.2). Catalysed by GMP synthase (glutamine-hydrolysing): guaA.
(3) GMP <=> GDP. Reaction R00332.
(4) GDP <=> GTP. ATP + GDP <=> ADP + GTP (R00330, EC 2.7.4.6). Catalysed by nucleoside-diphosphate kinase: ndk.

## Reaction sequence 8 (genes listed for only part of it)
(1) ADP <=> dADP. Reaction R02017.
(2) dADP <=> dATP. ATP + dADP <=> ADP + dATP (R01137, EC 2.7.4.6). Catalysed by nucleoside-diphosphate kinase: ndk.
(3) New starting compound: GDP <=> dGDP. Reaction R02019.
(4) dGDP <=> dGTP. ATP + dGDP <=> ADP + dGTP (R01857, EC 2.7.4.6). Catalysed by nucleoside-diphosphate kinase: ndk.
(5) New starting compound: CDP <=> dCDP. Reaction R02024.
(6) dCDP <=> dCTP. ATP + dCDP <=> ADP + dCTP (R02326, EC 2.7.4.6). Catalysed by nucleoside-diphosphate kinase: ndk.
(7) New starting compound: UDP <=> dUDP. Reaction R02018.
(8) dUDP <=> dUTP. Reaction R02331 (ndk), as in step 2 of reaction sequence 4.

## Reaction sequence 9 (genes listed for only part of it)
(1) GMP <=> Guanosine. Reaction R01227.
(2) Guanosine <=> Guanine. Guanosine + Orthophosphate <=> Guanine + alpha-D-Ribose 1-phosphate (R02147, EC 2.4.2.1). Catalysed by purine-nucleoside phosphorylase: deoD (ABH09_04075).
(3) Guanine <=> Xanthine. Guanine + H2O <=> Xanthine + Ammonia (R01676, EC 3.5.4.3). Catalysed by guanine deaminase: ABH09_10920.
(4) Xanthine <=> Urate. Xanthine + NAD+ + H2O <=> Urate + NADH + H+ (R02103, EC 1.17.1.4). Catalysed by xanthine dehydrogenase molybdenum-binding subunit: xdhA (ABH09_10910); xanthine dehydrogenase FAD-binding subunit: xdhB (ABH09_10905); xanthine dehydrogenase iron-sulfur-binding subunit: ABH09_10900.

## Reaction sequence 10 (genes listed for only part of it)
(1) L-Methionine <=> S-Adenosyl-L-methionine. Orthophosphate + Diphosphate + S-Adenosyl-L-methionine <=> ATP + L-Methionine + H2O (R00177, EC 2.5.1.6). Catalysed by S-adenosylmethionine synthetase: metK (ABH09_01265).
(2) S-Adenosyl-L-methionine <=> S-Adenosyl-L-homocysteine. S-Adenosyl-L-methionine + DNA cytosine <=> S-Adenosyl-L-homocysteine + 5-Methylcytosine in DNA (R04858, EC 2.1.1.37). Catalysed by DNA (cytosine-5)-methyltransferase 1: dcm (ABH09_00600), dcm (ABH09_04720).
(3) S-Adenosyl-L-homocysteine <=> L-Homocysteine. Reaction R00192.
(4) L-Serine + L-Homocysteine <=> L-Cystathionine. Reaction R01290.

## Reaction sequence 11 (genes listed for only part of it)
(1) D-Galactose <=> alpha-D-Galactose (R10619, EC 5.1.3.3). Catalysed by aldose 1-epimerase: ABH09_10700.
(2) alpha-D-Galactose <=> alpha-D-Galactose 1-phosphate. Reaction R01092.
(3) alpha-D-Galactose 1-phosphate + UDP-glucose <=> UDP-alpha-D-galactose + D-Glucose 1-phosphate. Reaction R00955.
(4) UDP-alpha-D-galactose <=> UDP-glucose. UDP-glucose <=> UDP-alpha-D-galactose (R00291, EC 5.1.3.2). Catalysed by UDP-glucose 4-epimerase: galE (ABH09_11755).

## Further reactions
* Crotonoyl-CoA <=> (S)-3-Hydroxybutanoyl-CoA. (S)-3-Hydroxybutanoyl-CoA <=> Crotonoyl-CoA + H2O (R03026, EC 4.2.1.150). Catalysed by short-chain-enoyl-CoA hydratase: ABH09_04955.
* Acetyl-CoA <=> Malonyl-CoA. ATP + Acetyl-CoA + HCO3- <=> ADP + Orthophosphate + Malonyl-CoA (R00742, EC 6.4.1.2). Catalysed by acetyl-CoA carboxylase biotin carboxyl carrier protein: accB (ABH09_01540).
* Acetyl-CoA <=> Pyruvate. 2 Reduced ferredoxin + Acetyl-CoA + CO2 + 2 H+ <=> 2 Oxidized ferredoxin + Pyruvate + CoA (R01196, EC 1.2.7.1). Catalysed by pyruvate-ferredoxin/flavodoxin oxidoreductase: nifJ (ABH09_10490).
* Acetyl-CoA <=> Pyruvate. Pyruvate + CoA + Oxidized flavodoxin <=> Acetyl-CoA + CO2 + Reduced flavodoxin (R10866, EC 1.2.8.1). Catalysed by pyruvate-ferredoxin/flavodoxin oxidoreductase: nifJ.
* Pyruvate <=> Phosphoenolpyruvate. ATP + Pyruvate + Orthophosphate <=> AMP + Phosphoenolpyruvate + Diphosphate (R00206, EC 2.7.9.1). Catalysed by pyruvate, orthophosphate dikinase: ABH09_09045.
* 2-Oxoglutarate <=> L-Glutamate. L-Glutamate + NADP+ + H2O <=> 2-Oxoglutarate + Ammonia + NADPH + H+ (R00248, EC 1.4.1.13). Catalysed by glutamate synthase (NADPH) small chain: gltA (ABH09_01855).
* 6-(Hydroxymethyl)-7,8-dihydropterin <=> 6-Hydroxymethyl-7,8-dihydropterin diphosphate. ATP + 6-(Hydroxymethyl)-7,8-dihydropterin <=> AMP + 6-Hydroxymethyl-7,8-dihydropterin diphosphate (R03503, EC 2.7.6.3). Catalysed by 2-amino-4-hydroxy-6-hydroxymethyldihydropteridine diphosphokinase: folK (ABH09_08295).
* 6-(Hydroxymethyl)-7,8-dihydropterin <=> Dihydropteroate. 6-(Hydroxymethyl)-7,8-dihydropterin + 4-Aminobenzoate <=> Dihydropteroate + H2O (R03066, EC 2.5.1.15). Catalysed by dihydropteroate synthase: folP (ABH09_05955).
* 6-Hydroxymethyl-7,8-dihydropterin diphosphate <=> Dihydropteroate. 6-Hydroxymethyl-7,8-dihydropterin diphosphate + 4-Aminobenzoate <=> Diphosphate + Dihydropteroate (R03067, EC 2.5.1.15). Catalysed by dihydropteroate synthase: folP.
* Dihydropteroate <=> Dihydrofolate. ATP + Dihydropteroate + L-Glutamate <=> ADP + Orthophosphate + Dihydrofolate (R02237, EC 6.3.2.12, 6.3.2.17). Catalysed by dihydrofolate synthase / folylpolyglutamate synthase: ABH09_08150.
* 5'-Methylthioadenosine <=> 5-Methylthio-D-ribose. 5'-Methylthioadenosine + H2O <=> Adenine + 5-Methylthio-D-ribose (R01401, EC 3.2.2.9). Catalysed by adenosylhomocysteine nucleosidase: ABH09_09615.
* 5-Methylthio-D-ribose <=> S-Methyl-5-thio-D-ribose 1-phosphate. ATP + 5-Methylthio-D-ribose <=> ADP + S-Methyl-5-thio-D-ribose 1-phosphate (R04143, EC 2.7.1.100). Catalysed by 5-methylthioribose kinase: ABH09_11270.
* Malonyl-[acp] methyl ester <=> 3-Ketoglutaryl-[acp] methyl ester. Malonyl-[acp] methyl ester + Malonyl-[acyl-carrier protein] <=> 3-Ketoglutaryl-[acp] methyl ester + CO2 + Acyl-carrier protein (R10115, EC 2.3.1.179). Catalysed by 3-oxoacyl-[acyl-carrier-protein] synthase II: fabF.
* 3-Ketoglutaryl-[acp] methyl ester <=> 3-Hydroxyglutaryl-[acp] methyl ester. 3-Ketoglutaryl-[acp] methyl ester + NADPH + H+ <=> 3-Hydroxyglutaryl-[acp] methyl ester + NADP+ (R10116, EC 1.1.1.100). Catalysed by 3-oxoacyl-[acyl-carrier protein] reductase: fabG.
* Glutaryl-[acp] methyl ester <=> 3-Ketopimeloyl-[acp] methyl ester. Glutaryl-[acp] methyl ester + Malonyl-[acyl-carrier protein] <=> 3-Ketopimeloyl-[acp] methyl ester + CO2 + Acyl-carrier protein (R10119, EC 2.3.1.179). Catalysed by 3-oxoacyl-[acyl-carrier-protein] synthase II: fabF.
* 3-Ketopimeloyl-[acp] methyl ester <=> 3-Hydroxypimeloyl-[acp] methyl ester. 3-Ketopimeloyl-[acp] methyl ester + NADPH + H+ <=> 3-Hydroxypimeloyl-[acp] methyl ester + NADP+ (R10120, EC 1.1.1.100). Catalysed by 3-oxoacyl-[acyl-carrier protein] reductase: fabG.
* Uridine <=> alpha-D-Ribose 1-phosphate. Uridine + Orthophosphate <=> Uracil + alpha-D-Ribose 1-phosphate (R01876, EC 2.4.2.2). Catalysed by pyrimidine-nucleoside phosphorylase: ABH09_01435.
* D-Ribulose 1-phosphate <=> Glycerone phosphate. D-Ribulose 1-phosphate <=> Glycerone phosphate + Glycolaldehyde (R12696, EC 4.1.2.17). Catalysed by L-fuculose-phosphate aldolase: ABH09_09380.
* Riboflavin <=> FMN. ATP + Riboflavin <=> ADP + FMN (R00549, EC 2.7.1.26). Catalysed by riboflavin kinase / FMN adenylyltransferase: ABH09_03375.
* FMN <=> FAD. ATP + FMN <=> Diphosphate + FAD (R00161, EC 2.7.7.2). Catalysed by riboflavin kinase / FMN adenylyltransferase: ABH09_03375.
* Adenylyl-[sulfur-carrier protein] <=> Thiocarboxy-[sulfur-carrier protein]. [Enzyme]-S-sulfanylcysteine + Adenylyl-[sulfur-carrier protein] + Reduced acceptor <=> AMP + Thiocarboxy-[sulfur-carrier protein] + [Enzyme]-cysteine + Acceptor (R07461, EC 2.8.1.4). Catalysed by tRNA uracil 4-sulfurtransferase: thiI (ABH09_09485).
* D-Xylulose <=> D-Xylulose 5-phosphate. ATP + D-Xylulose <=> ADP + D-Xylulose 5-phosphate (R01639, EC 2.7.1.17). Catalysed by xylulokinase: xylB (ABH09_05885).
* N-Succinyl-LL-2,6-diaminoheptanedioate <=> LL-2,6-Diaminoheptanedioate. N-Succinyl-LL-2,6-diaminoheptanedioate + H2O <=> Succinate + LL-2,6-Diaminoheptanedioate (R02734, EC 3.5.1.18). Catalysed by succinyl-diaminopimelate desuccinylase: ABH09_01640.
* L-Cystathionine <=> L-Homocysteine. L-Cystathionine + H2O <=> L-Homocysteine + Ammonia + Pyruvate (R01286, EC 4.4.1.13). Catalysed by cysteine-S-conjugate beta-lyase: ABH09_12755.
* (3S)-3-Hydroxyadipyl-CoA <=> 3-Oxoadipyl-CoA. (3S)-3-Hydroxyadipyl-CoA + NAD+ <=> 3-Oxoadipyl-CoA + NADH + H+ (R06941, EC 1.1.1.157). Catalysed by 3-hydroxybutyryl-CoA dehydrogenase: ABH09_09635.
* Nicotinate D-ribonucleotide <=> Deamino-NAD+. ATP + Nicotinate D-ribonucleotide <=> Diphosphate + Deamino-NAD+ (R03005, EC 2.7.7.18). Catalysed by nicotinate-nucleotide adenylyltransferase: nadD (ABH09_03325).
* 4-(Cytidine 5'-diphospho)-2-C-methyl-D-erythritol <=> 2-Phospho-4-(cytidine 5'-diphospho)-2-C-methyl-D-erythritol. 4-(Cytidine 5'-diphospho)-2-C-methyl-D-erythritol + ATP <=> 2-Phospho-4-(cytidine 5'-diphospho)-2-C-methyl-D-erythritol + ADP (R05634, EC 2.7.1.148). Catalysed by 4-diphosphocytidyl-2-C-methyl-D-erythritol kinase: ispE (ABH09_09265).
* 2-C-Methyl-D-erythritol 2,4-cyclodiphosphate <=> 1-Hydroxy-2-methyl-2-butenyl 4-diphosphate. 2-C-Methyl-D-erythritol 2,4-cyclodiphosphate + 2 Reduced ferredoxin <=> 1-Hydroxy-2-methyl-2-butenyl 4-diphosphate + H2O + 2 Oxidized ferredoxin (R08689, EC 1.17.7.1). Catalysed by (E)-4-hydroxy-3-methylbut-2-enyl-diphosphate synthase: ispG (ABH09_08810).
* 2-C-Methyl-D-erythritol 2,4-cyclodiphosphate <=> 1-Hydroxy-2-methyl-2-butenyl 4-diphosphate. 1-Hydroxy-2-methyl-2-butenyl 4-diphosphate + H2O + Oxidized flavodoxin <=> 2-C-Methyl-D-erythritol 2,4-cyclodiphosphate + Reduced flavodoxin (R10859, EC 1.17.7.3). Catalysed by (E)-4-hydroxy-3-methylbut-2-enyl-diphosphate synthase: ispG.
* 1-Hydroxy-2-methyl-2-butenyl 4-diphosphate <=> Isopentenyl diphosphate. 1-Hydroxy-2-methyl-2-butenyl 4-diphosphate + 2 Reduced ferredoxin + 2 H+ <=> Isopentenyl diphosphate + 2 Oxidized ferredoxin + H2O (R05884, EC 1.17.7.4). Catalysed by 4-hydroxy-3-methylbut-2-en-1-yl diphosphate reductase: ispH (ABH09_06615).
* Anthraniloyl-CoA <=> 2-Methylquinolin-4-ol. Anthraniloyl-CoA + 2 Malonyl-CoA <=> 2-Methylquinolin-4-ol + 3 CO2 + 3 CoA (R12049, EC 2.3.1.-). Catalysed by acyl carrier protein: acpP (ABH09_04900).
* Pantetheine 4'-phosphate <=> Dephospho-CoA. ATP + Pantetheine 4'-phosphate <=> Diphosphate + Dephospho-CoA (R03035, EC 2.7.7.3). Catalysed by pantetheine-phosphate adenylyltransferase: coaD (ABH09_12195).
* 5-O-(1-Carboxyvinyl)-3-phosphoshikimate <=> Chorismate. 5-O-(1-Carboxyvinyl)-3-phosphoshikimate <=> Chorismate + Orthophosphate (R01714, EC 4.2.3.5). Catalysed by chorismate synthase: aroC (ABH09_10145).
* Formate + Tetrahydrofolate <=> 10-Formyltetrahydrofolate. Tetrahydrofolate + Formate + ATP <=> ADP + Orthophosphate + 10-Formyltetrahydrofolate (R00943, EC 6.3.4.3). Catalysed by formate--tetrahydrofolate ligase: ABH09_12190.
* Inosine <=> Hypoxanthine. Inosine + Orthophosphate <=> Hypoxanthine + alpha-D-Ribose 1-phosphate (R01863, EC 2.4.2.1). Catalysed by purine-nucleoside phosphorylase: deoD.
* Hypoxanthine <=> Xanthine. Hypoxanthine + NAD+ + H2O <=> Xanthine + NADH + H+ (R01768, EC 1.17.1.4). Catalysed by xanthine dehydrogenase molybdenum-binding subunit: xdhA; xanthine dehydrogenase FAD-binding subunit: xdhB; xanthine dehydrogenase iron-sulfur-binding subunit: ABH09_10900.
* Thiamin monophosphate <=> Thiamine. Thiamin monophosphate + H2O <=> Thiamine + Orthophosphate (R02135, EC 3.1.3.100). Catalysed by ribosome biogenesis GTPase / thiamine phosphate phosphatase: rsgA (ABH09_00100).
* 2-trans,6-trans-Farnesal <=> Farnesoic acid. 2-trans,6-trans-Farnesal + NAD+ + H2O <=> Farnesoic acid + NADH + H+ (R08146, EC 1.2.1.3). Catalysed by aldehyde dehydrogenase (NAD+): ABH09_09970.
* 5,6-Dihydrouracil <=> 3-Ureidopropionate. 5,6-Dihydrouracil + H2O <=> 3-Ureidopropionate (R02269, EC 3.5.2.2). Catalysed by dihydropyrimidinase: hydA (ABH09_07435).
* (R)-5,6-Dihydrothymine <=> (R)-3-Ureidoisobutyrate. (R)-5,6-Dihydrothymine + H2O <=> (R)-3-Ureidoisobutyrate (R03055, EC 3.5.2.2). Catalysed by dihydropyrimidinase: hydA.
* Carbamoyl phosphate <=> N-Carbamoyl-L-aspartate. Carbamoyl phosphate + L-Aspartate <=> Orthophosphate + N-Carbamoyl-L-aspartate (R01397, EC 2.1.3.2). Catalysed by aspartate carbamoyltransferase catalytic subunit: pyrB (ABH09_09715).
* Orotate + 5-Phospho-alpha-D-ribose 1-diphosphate <=> Orotidine 5'-phosphate. Orotidine 5'-phosphate + Diphosphate <=> Orotate + 5-Phospho-alpha-D-ribose 1-diphosphate (R01870, EC 2.4.2.10). Catalysed by orotate phosphoribosyltransferase: pyrE (ABH09_09685).
* Orotidine 5'-phosphate <=> UMP. Orotidine 5'-phosphate <=> UMP + CO2 (R00965, EC 4.1.1.23). Catalysed by orotidine-5'-phosphate decarboxylase: pyrF (ABH09_09695).
* D-Glucose 1-phosphate <=> ADP-glucose. ATP + D-Glucose 1-phosphate <=> Diphosphate + ADP-glucose (R00948, EC 2.7.7.27). Catalysed by glucose-1-phosphate adenylyltransferase: ABH09_03645.
* Starch <=> Maltodextrin. Starch + n H2O <=> (n+1) Maltodextrin (R11261, EC 3.2.1.68). Catalysed by isoamylase: glgX (ABH09_02200).
* (Gal)1 (GlcNAc)2 (S)1 <=> (Gal)1 (GlcNAc)1 (S)1. G13074 + H2O <=> G01391 + N-Acetyl-D-glucosamine (R07809, EC 3.2.1.52). Catalysed by hexosaminidase: ABH09_02440.
* (Gal)1 (GlcNAc)2 (S)2 <=> (Gal)1 (GlcNAc)1 (S)1. G13073 + H2O <=> G01391 + N-Acetyl-D-glucosamine 6-sulfate (R07810, EC 3.2.1.52). Catalysed by hexosaminidase: ABH09_02440.
* S-Adenosyl-L-homocysteine <=> S-Ribosyl-L-homocysteine. S-Adenosyl-L-homocysteine + H2O <=> S-Ribosyl-L-homocysteine + Adenine (R00194, EC 3.2.2.9). Catalysed by adenosylhomocysteine nucleosidase: ABH09_09615.
* UDP-N-acetyl-3-(1-carboxyvinyl)-D-glucosamine <=> UDP-N-acetylmuramate. UDP-N-acetylmuramate + NAD+ <=> UDP-N-acetyl-3-(1-carboxyvinyl)-D-glucosamine + NADH + H+ (R03191, EC 1.3.1.98). Catalysed by UDP-N-acetylmuramate dehydrogenase: murB (ABH09_08885).
* UDP-N-acetyl-3-(1-carboxyvinyl)-D-glucosamine <=> UDP-N-acetylmuramate. UDP-N-acetylmuramate + NADP+ <=> UDP-N-acetyl-3-(1-carboxyvinyl)-D-glucosamine + NADPH + H+ (R03192, EC 1.3.1.98). Catalysed by UDP-N-acetylmuramate dehydrogenase: murB.
* Carbamoyl phosphate <=> L-Citrulline. Carbamoyl phosphate + L-Ornithine <=> Orthophosphate + L-Citrulline (R01398, EC 2.1.3.3). Catalysed by ornithine carbamoyltransferase: argF (ABH09_02485).
* O-Phospho-L-homoserine <=> L-Threonine. O-Phospho-L-homoserine + H2O <=> L-Threonine + Orthophosphate (R01466, EC 4.2.3.1). Catalysed by threonine synthase: ABH09_07425.
* Dephospho-CoA <=> CoA. ATP + Dephospho-CoA <=> ADP + CoA (R00130, EC 2.7.1.24). Catalysed by dephospho-CoA kinase: coaE (ABH09_12165).
* L-Serine <=> Pyruvate. L-Serine <=> Pyruvate + Ammonia (R00220, EC 4.3.1.17). Catalysed by L-serine dehydratase: sdaAB (ABH09_06825), sdaAA (ABH09_06830).
* 3-Aminopropanal <=> beta-Alanine. 3-Aminopropanal + NAD+ + H2O <=> beta-Alanine + NADH + H+ (R00904, EC 1.2.1.3). Catalysed by aldehyde dehydrogenase (NAD+): ABH09_09970.
* UDP-2,3-diacetamido-2,3-dideoxy-alpha-D-glucuronate <=> UDP-2,3-diacetamido-2,3-dideoxy-alpha-D-mannuronate (R09600, EC 5.1.3.23). Catalysed by UDP-GlcNAc3NAcA epimerase: wecB (ABH09_02785).
* ADP <=> ATP. ATP + NDP <=> ADP + Nucleoside triphosphate (R00331, EC 2.7.4.6). Catalysed by nucleoside-diphosphate kinase: ndk.

This pathway is Metabolic pathways - Treponema sp. OMZ 803.
KEGG pathway trp01100
Class: Pathway map
